One subsystem of pcyn (Chenmengpin/computational-biology), a genome-scale metabolic model of an organism or community that the file does not name: 13 reactions and 1 gene.

reaction | equation | compartment | EC | gene rule | PMID
cholinephosphotransferase(C16:0,C16:0) | CDPcholine + diacylglycerol(plasmodium,C16:0,C16:0) → CMP + H+ + phosphatidylcholine(plasmodium,C16:0,C16:0) | cytosol | - | PCYB_112970 | -
cholinephosphotransferase(C16:0,C18:1) | CDPcholine + diacylglycerol(plasmodium,C16:0,C18:1) → CMP + H+ + phosphatidylcholine(plasmodium,C16:0,C18:1) | cytosol | - | PCYB_112970 | -
cholinephosphotransferase(C16:0,C18:2) | CDPcholine + diacylglycerol(plasmodium,C16:0,C18:2) → CMP + H+ + phosphatidylcholine(plasmodium,C16:0,C18:2) | cytosol | - | PCYB_112970 | -
cholinephosphotransferase(C18:1,C18:1) | CDPcholine + diacylglycerol(plasmodium,C18:1,C18:1) → CMP + H+ + phosphatidylcholine(plasmodium,C18:1,C18:1) | cytosol | - | PCYB_112970 | -
cholinephosphotransferase(C18:1,C18:2) | CDPcholine + diacylglycerol(plasmodium,C18:1,C18:2) → CMP + H+ + phosphatidylcholine(plasmodium,C18:1,C18:2) | cytosol | - | PCYB_112970 | -
cholinephosphotransferase(C18:2,C18:2) | CDPcholine + diacylglycerol(plasmodium,C18:2,C18:2) → CMP + H+ + phosphatidylcholine(plasmodium,C18:2,C18:2) | cytosol | - | PCYB_112970 | -
ethanolaminephosphotransferase(C16:0,C16:0) | CDPethanolamine + diacylglycerol(plasmodium,C16:0,C16:0) → CMP + H+ + phosphatidylethanolamine(plasmodium,C16:0,C16:0) | cytosol | - | PCYB_112970 | -
ethanolaminephosphotransferase(C16:0,C18:1) | CDPethanolamine + diacylglycerol(plasmodium,C16:0,C18:1) → CMP + H+ + phosphatidylethanolamine(plasmodium,C16:0,C18:1) | cytosol | - | PCYB_112970 | -
ethanolaminephosphotransferase(C16:0,C18:2) | CDPethanolamine + diacylglycerol(plasmodium,C16:0,C18:2) → CMP + H+ + phosphatidylethanolamine(plasmodium,C16:0,C18:2) | cytosol | - | PCYB_112970 | -
ethanolaminephosphotransferase(C18:1,C18:1) | CDPethanolamine + diacylglycerol(plasmodium,C18:1,C18:1) → CMP + H+ + phosphatidylethanolamine(plasmodium,C18:1,C18:1) | cytosol | - | PCYB_112970 | -
ethanolaminephosphotransferase(C18:1,C18:2) | CDPethanolamine + diacylglycerol(plasmodium,C18:1,C18:2) → CMP + H+ + phosphatidylethanolamine(plasmodium,C18:1,C18:2) | cytosol | - | PCYB_112970 | -
ethanolaminephosphotransferase(C18:2,C18:2) | CDPethanolamine + diacylglycerol(plasmodium,C18:2,C18:2) → CMP + H+ + phosphatidylethanolamine(plasmodium,C18:2,C18:2) | cytosol | - | PCYB_112970 | -
SerineDecarboxylase | H+ + L-Serine → CO2 + Ethanolamine | cytosol | - | - | -

Subsystem: Phospholipid Biosynthesis;Phosphatidylethanolamine and phosphatidylserine metabolism;Phosphatidylcholine metabolism